2-Acyl-sn-glycero-3-phosphoethanolamine (N-C16:0) metabolism (SMP0704681)

Organism: Burkholderia sp. 383
Category: Metabolite Pathway / Metabolic
Propagated by homology from SMP0653518

Summary:
The metabolism of 1-Acyl-sn-glycero-3-phosphoethanolamine compounds represents a tightly coordinated sequence of biosynthetic and degradative processes that connect lipid metabolism with central carbon pathways such as glycolysis. The pathway typically begins with the formation of glycerol 3-phosphate, generated through the NADPH-dependent reduction of dihydroxyacetone phosphate (DHAP) by glycerol-3-phosphate dehydrogenase, linking the lipid pathway to glycolytic intermediates. This glycerol 3-phosphate then serves as a foundational scaffold for phospholipid biosynthesis. In the first acylation step, glycerol-3-phosphate acyltransferase transfers an acyl group from a corresponding acyl-CoA (such as lauroyl-, myristoyl-, or palmitoyl-CoA) to the sn-1 position, producing a lysophosphatidic acid (LysoPA) species. A second acyl chain, typically unsaturated, is added at the sn-2 position by 1-acylglycerol-3-phosphate O-acyltransferase, forming a fully acylated phosphatidic acid (PA). This PA is then activated by CDP-diglyceride synthetase using cytidine triphosphate (CTP) to yield CDP-diacylglycerol (CDP-DG), a key intermediate in the biosynthesis of phospholipids. Through the action of phosphatidylserine synthase, L-serine is incorporated to form phosphatidylserine (PS), which is subsequently decarboxylated by phosphatidylserine decarboxylase to produce phosphatidylethanolamine (PE). This PE can then undergo N-acylation of its ethanolamine headgroup, catalyzed by phospholipase A1, which transfers an additional acyl group (often saturated) from an acyl-CoA to form 1-Acyl-sn-glycero-3-phosphoethanolamine (N-acyl-PE). At this point, the N-acyl-PE molecule may function as a membrane-associated signaling or structural lipid. However, it can also be routed back into central metabolism. Glycerophosphoryl diester phosphodiesterase hydrolyzes the compound to yield 1-acyl-sn-glycerol 3-phosphate, ethanolamine, and a proton. The liberated ethanolamine is further catabolized by ethanolamine ammonia-lyase, which converts it into acetaldehyde and ammonia. Acetaldehyde is then oxidized by acetaldehyde dehydrogenase in the presence of NAD⁺ and Coenzyme A to form acetyl-CoA, a core metabolic intermediate that feeds directly into the TCA cycle or glycolysis via the acetyl-CoA.